Lysine biosynthesis in Acinetobacter baumannii strain 1096995.4
Subsystem of iCN718 strain model 1096995.4, a genome-scale metabolic model of Acinetobacter baumannii strain 1096995.4. It holds 11 reactions and 14 genes.

reaction | equation | compartment | EC | gene rule | PMID
SDPTA: Succinyldiaminopimelate transaminase | 2-Oxoglutarate + N-Succinyl-LL-2,6-diaminoheptanedioate <=> L-Glutamate + N-Succinyl-2-L-amino-6-oxoheptanedioate | cytosol | 2.6.1.17 | ABAYE2181 | -
SDPDS: Succinyl-diaminopimelate desuccinylase | H2O + N-Succinyl-LL-2,6-diaminoheptanedioate => LL-2,6-Diaminoheptanedioate + Succinate | cytosol | 3.5.1.18 | ABAYE0676 | -
DAPE: Diaminopimelate epimerase | LL-2,6-Diaminoheptanedioate <=> Meso-2,6-Diaminoheptanedioate | cytosol | 5.1.1.7 | ABAYE0861 | -
DAPDC: Diaminopimelate decarboxylase | Meso-2,6-Diaminoheptanedioate + H+ => CO2 + L-Lysine | cytosol | 4.1.1.20 | ABAYE0860 | -
LYSTRS: Lysyl-tRNA synthetase | ATP C10H12N5O13P3 + L-Lysine + TRNA(Lys) => AMP C10H12N5O7P + L-Lysine-tRNA (Lys) + Diphosphate | cytosol | 6.1.1.6 | ABAYE0854 or ABAYE2794 | -
DHDPS: Dihydrodipicolinate synthase | L-Aspartate 4-semialdehyde + Pyruvate => 2,3-Dihydrodipicolinate + 2 H2O + H+ | cytosol | - | ABAYE0058 or ABAYE2388 or ABAYE2878 or ABAYE3671 | -
DHDPRx_r: Dihydrodipicolinate reductase (NADH) reversible | 2,3-Dihydrodipicolinate + H+ + NADH => NAD+ + 2,3,4,5-Tetrahydrodipicolinate | cytosol | 1.3.1.26 | ABAYE0036 | -
THDPS: Tetrahydrodipicolinate succinylase | H2O + Succinyl-CoA + 2,3,4,5-Tetrahydrodipicolinate => CoA + N-Succinyl-2-L-amino-6-oxoheptanedioate | cytosol | 2.3.1.117 | ABAYE0923 | -
DHDPRy: Dihydrodipicolinate reductase (NADPH) | 2,3-Dihydrodipicolinate + H+ + NADPH => NADP+ + 2,3,4,5-Tetrahydrodipicolinate | cytosol | 1.3.1.26 | ABAYE0036 | -
HSDxi: Homoserine dehydrogenase  NADH   irreversible | L-Aspartate 4-semialdehyde + H+ + NADH <=> L-Homoserine + NAD+ | cytosol | 1.1.1.3 | ABAYE1937 or ABAYE3530 | -
HSDy: Homoserine dehydrogenase (NADPH) | L-Homoserine + NADP+ <=> L-Aspartate 4-semialdehyde + H+ + NADPH | cytosol | 1.1.1.3 | ABAYE1937 or ABAYE3530 | -